Reactions with no subsystem in Komagataella phaffii GS115 (part 27 of 115)
Subsystem of modelPP_galactosidase (edkerk/pcSecYeastSpecies), a genome-scale metabolic model of Komagataella phaffii GS115. It holds 18090 reactions and 849 genes.

5312. PAS chr2-1 0307 M8 GLNG Golgi N linked glycosylation II sec Mnn2pB complex
   GDP-D-mannose + PAS_chr2-1_0307_M8_GNG_G3 => GDP + PAS_chr2-1_0307_M8_GNG_G4  (Golgi)

5313. PAS chr2-1 0307 M8 GLNG Golgi N linked glycosylation II sec Mnn2pC complex
   GDP-D-mannose + PAS_chr2-1_0307_M8_GNG_G3 => GDP + PAS_chr2-1_0307_M8_GNG_G4  (Golgi)

5314. PAS_chr2-1_0344 folding into m
   PAS_chr2-1_0344_peptide => PAS_chr2-1_0344_folding  (mitochondrion)

5315. PAS_chr2-1_0344 Misfolding
   PAS_chr2-1_0344_folding => PAS_chr2-1_0344_misfolding  (mitochondrion)

5316. PAS_chr2-1_0344 Misfolding
   PAS_chr2-1_0344_misfolding => PAS_chr2-1_0344_subunit  (mitochondrion)

5317. PAS_chr2-1_0351 folding into vm
   PAS_chr2-1_0351_peptide => PAS_chr2-1_0351_folding  (vacuolar membrane)

5318. PAS_chr2-1_0351 Misfolding
   PAS_chr2-1_0351_folding => PAS_chr2-1_0351_misfolding  (vacuolar membrane)

5319. PAS_chr2-1_0351 Misfolding
   PAS_chr2-1_0351_misfolding => PAS_chr2-1_0351_subunit  (vacuolar membrane)

5320. PAS_chr2-1_0359 folding into m
   PAS_chr2-1_0359_peptide => PAS_chr2-1_0359_folding  (mitochondrion)

5321. PAS_chr2-1_0359 Misfolding
   PAS_chr2-1_0359_folding => PAS_chr2-1_0359_misfolding  (mitochondrion)

5322. PAS_chr2-1_0359 Misfolding
   PAS_chr2-1_0359_misfolding => PAS_chr2-1_0359_subunit  (mitochondrion)

5323. PAS_chr2-1_0363 folding into m
   PAS_chr2-1_0363_peptide => PAS_chr2-1_0363_folding  (mitochondrion)

5324. PAS_chr2-1_0363 Misfolding
   PAS_chr2-1_0363_folding => PAS_chr2-1_0363_misfolding  (mitochondrion)

5325. PAS_chr2-1_0363 Misfolding
   PAS_chr2-1_0363_misfolding => PAS_chr2-1_0363_subunit  (mitochondrion)

5326. PAS_chr2-1_0383 folding into m
   PAS_chr2-1_0383_peptide => PAS_chr2-1_0383_folding  (mitochondrion)

5327. PAS_chr2-1_0383 Misfolding
   PAS_chr2-1_0383_folding => PAS_chr2-1_0383_misfolding  (mitochondrion)

5328. PAS_chr2-1_0383 Misfolding
   PAS_chr2-1_0383_misfolding => PAS_chr2-1_0383_subunit  (mitochondrion)

5329. PAS_chr2-1_0395 folding into n
   PAS_chr2-1_0395_peptide => PAS_chr2-1_0395_folding  (nucleus)

5330. PAS_chr2-1_0395 Misfolding
   PAS_chr2-1_0395_folding => PAS_chr2-1_0395_misfolding  (nucleus)

5331. PAS_chr2-1_0395 Misfolding
   PAS_chr2-1_0395_misfolding => PAS_chr2-1_0395_subunit  (nucleus)

5332. PAS_chr2-1_0396 folding into m
   PAS_chr2-1_0396_peptide => PAS_chr2-1_0396_folding  (mitochondrion)

5333. PAS_chr2-1_0396 Misfolding
   PAS_chr2-1_0396_folding => PAS_chr2-1_0396_misfolding  (mitochondrion)

5334. PAS_chr2-1_0396 Misfolding
   PAS_chr2-1_0396_misfolding => PAS_chr2-1_0396_subunit  (mitochondrion)

5335. PAS_chr2-1_0400 folding into m
   PAS_chr2-1_0400_peptide => PAS_chr2-1_0400_folding  (mitochondrion)

5336. PAS_chr2-1_0400 Misfolding
   PAS_chr2-1_0400_folding => PAS_chr2-1_0400_misfolding  (mitochondrion)

5337. PAS_chr2-1_0400 Misfolding
   PAS_chr2-1_0400_misfolding => PAS_chr2-1_0400_subunit  (mitochondrion)

5338. PAS chr2-1 0409 ERAD misfold sec Kar2p complex
   10 ATP + 10 H2O + PAS_chr2-1_0409 => 10 ADP + 10 Phosphate + 10 H+ + PAS_chr2-1_0409_misf  (endoplasmic reticulum)

5339. PAS_chr2-1_0409_ERAD2B
   PAS_chr2-1_0409_misf => PAS_chr2-1_0409_misf_G1  (endoplasmic reticulum)

5340. PAS_chr2-1_0409_ER no real function3
   PAS_chr2-1_0409_misf_G1 => PAS_chr2-1_0409_misf_G2  (endoplasmic reticulum)

5341. PAS_chr2-1_0409_ER no real function4
   PAS_chr2-1_0409_misf_G2 => PAS_chr2-1_0409_misf_G3  (endoplasmic reticulum)

5342. PAS chr2-1 0409 GPImisfoldII
   PAS_chr2-1_0409_misf_G3 => PAS_chr2-1_0409_misf_G4  (endoplasmic reticulum)

5343. PAS chr2-1 0409 sec Ubc6p Ubc7p Hrd1p Hrd3p Der1p complex
   PAS_chr2-1_0409_misf_G4 => PAS_chr2-1_0409_misf_G5  (endoplasmic reticulum)

5344. PAS_chr2-1_0409_ERADM2_sec_Ubc6p_Ubc7p_Doa10p_complex
   PAS_chr2-1_0409_misf_G4 => PAS_chr2-1_0409_misf_G5  (endoplasmic reticulum)

5345. PAS_chr2-1_0409_cycle_accumulation
   PAS_chr2-1_0409_misf => PAS_chr2-1_0409_misf2  (endoplasmic reticulum)

5346. PAS chr2-1 0409 cycle accumulation sec acc kar2p complex
   100 ATP + 100 H2O + PAS_chr2-1_0409_misf2 => 100 ADP + 100 Phosphate + 100 H+ + PAS_chr2-1_0409_misfolding_acc  (endoplasmic reticulum)

5347. PAS chr2-1 0409 ERAD sec Dsk2p Rad23p Uba1p complex
   PAS_chr2-1_0409_misf_G6 => PAS_chr2-1_0409_misfolding  (cytoplasm)

5348. PAS_chr2-1_0409_degradation_misfolding_c
   PAS_chr2-1_0409_misfolding => PAS_chr2-1_0409_subunit  (cytoplasm)

5349. r_PAS_chr2-1_0409_subunit_degradation
   486 H2O + 486 ATP + PAS_chr2-1_0409_subunit => 486 H+ + 486 Phosphate + 12 L-Glutamine + 16 L-Glutamate + 486 ADP + 18 L-Methionine + 23 L-Serine + 19 L-Alanine + 25 L-Aspartate + 17 Glycine + 18 L-Asparagine + 14 L-Arginine + 11 L-Tryptophan + 24 L-Phenylalanine + 23 L-Lysine + 15 L-Tyrosine + 10 L-Threonine + 7 L-Cysteine + 50 L-Leucine + 13 L-Histidine + 24 L-Valine + 16 L-Proline + 20 L-Isoleucine  (cytoplasm)

5350. PAS_chr2-1_0409_COPII_TransM_ERGL1B_sec_Sec12p_Sar1p_Sec23p_Sec24p_Bet1p_Bos1p_complex Pre budding complex forming for soluble proteins
   H2O + GTP + PAS_chr2-1_0409 => Phosphate + H+ + GDP + PAS_chr2-1_0409_COP_coated  (endoplasmic reticulum)

5351. PAS_chr2-1_0409_COPII_TransM_ERGL1B_sec_Sec12p_Sar1p_Shl23p_Lst1p_Bet1p_Bos1p_complex Pre budding complex forming for soluble proteins
   H2O + GTP + PAS_chr2-1_0409 => Phosphate + H+ + GDP + PAS_chr2-1_0409_COP_coated  (endoplasmic reticulum)

5352. PAS_chr2-1_0409 Mature
   PAS_chr2-1_0409 => PAS_chr2-1_0409_mature  (Golgi)

5353. PAS_chr2-1_0419_degradation_misfolding_c
   PAS_chr2-1_0419_misfolding => PAS_chr2-1_0419_subunit  (cytoplasm)

5354. r_PAS_chr2-1_0419_subunit_degradation
   448 H2O + 448 ATP + PAS_chr2-1_0419_subunit => 448 H+ + 448 Phosphate + 11 L-Glutamine + 13 L-Glutamate + 448 ADP + 7 L-Methionine + 28 L-Serine + 20 L-Alanine + 12 L-Aspartate + 27 Glycine + 15 L-Asparagine + 15 L-Arginine + 2 L-Tryptophan + 21 L-Phenylalanine + 27 L-Lysine + 17 L-Tyrosine + 23 L-Threonine + 4 L-Cysteine + 34 L-Leucine + 8 L-Histidine + 16 L-Valine + 11 L-Proline + 35 L-Isoleucine  (cytoplasm)

5355. PAS chr2-1 0419 OG M1 M8 GLNG Golgi N linked glycosylation I sec Och1p complex
   2 GDP-D-mannose + PAS_chr2-1_0419_OG_M1_M8 => 2 GDP + PAS_chr2-1_0419_OG_M1_M8_GNG_G1  (Golgi)

5356. PAS chr2-1 0419 OG M1 M8 GLNG Golgi N linked glycosylation II sec MPOLI complex
   3.6 GDP-D-mannose + PAS_chr2-1_0419_OG_M1_M8_GNG_G1 => 3.6 GDP + PAS_chr2-1_0419_OG_M1_M8_GNG_G2  (Golgi)

5357. PAS chr2-1 0419 OG M1 M8 GLNG Golgi N linked glycosylation III sec MPoLII complex
   12 GDP-D-mannose + PAS_chr2-1_0419_OG_M1_M8_GNG_G2 => 12 GDP + PAS_chr2-1_0419_OG_M1_M8_GNG_G3  (Golgi)

5358. PAS chr2-1 0419 OG M1 M8 GLNG Golgi N linked glycosylation II sec Mnn2pA complex
   0.4 GDP-D-mannose + PAS_chr2-1_0419_OG_M1_M8_GNG_G3 => 0.4 GDP + PAS_chr2-1_0419_OG_M1_M8_GNG_G4  (Golgi)

5359. PAS chr2-1 0419 OG M1 M8 GNG G4 GLOG Golgi O linked manosylation I sec KTR complex
   2 GDP-D-mannose + PAS_chr2-1_0419_OG_M1_M8_GNG_G4 => 2 GDP + PAS_chr2-1_0419_OG_M1_M8_GNG_G4_GOG_G1  (Golgi)

5360. PAS_chr2-1_0419_OG_M1_M8_GNG_G4_GOG_G1 Mature
   PAS_chr2-1_0419_OG_M1_M8_GNG_G4_GOG_G1 => PAS_chr2-1_0419_OG_M1_M8_GNG_G4_GOG_G1_mature  (Golgi)

5361. PAS chr2-1 0419 OG M1 M8 GLNG Golgi N linked glycosylation II sec Mnn2pB complex
   0.4 GDP-D-mannose + PAS_chr2-1_0419_OG_M1_M8_GNG_G3 => 0.4 GDP + PAS_chr2-1_0419_OG_M1_M8_GNG_G4  (Golgi)

5362. PAS chr2-1 0419 OG M1 M8 GLNG Golgi N linked glycosylation II sec Mnn2pC complex
   0.4 GDP-D-mannose + PAS_chr2-1_0419_OG_M1_M8_GNG_G3 => 0.4 GDP + PAS_chr2-1_0419_OG_M1_M8_GNG_G4  (Golgi)

5363. PAS chr2-1 0423 ERAD misfold sec Kar2p complex
   11 ATP + 11 H2O + PAS_chr2-1_0423 => 11 ADP + 11 Phosphate + 11 H+ + PAS_chr2-1_0423_misf  (endoplasmic reticulum)

5364. PAS_chr2-1_0423_ERAD2B
   PAS_chr2-1_0423_misf => PAS_chr2-1_0423_misf_G1  (endoplasmic reticulum)

5365. PAS_chr2-1_0423_ER no real function3
   PAS_chr2-1_0423_misf_G1 => PAS_chr2-1_0423_misf_G2  (endoplasmic reticulum)

5366. PAS_chr2-1_0423_ER no real function4
   PAS_chr2-1_0423_misf_G2 => PAS_chr2-1_0423_misf_G3  (endoplasmic reticulum)

5367. PAS chr2-1 0423 GPImisfoldII
   PAS_chr2-1_0423_misf_G3 => PAS_chr2-1_0423_misf_G4  (endoplasmic reticulum)

5368. PAS chr2-1 0423 sec Ubc6p Ubc7p Hrd1p Hrd3p Der1p complex
   PAS_chr2-1_0423_misf_G4 => PAS_chr2-1_0423_misf_G5  (endoplasmic reticulum)

5369. PAS_chr2-1_0423_ERADM2_sec_Ubc6p_Ubc7p_Doa10p_complex
   PAS_chr2-1_0423_misf_G4 => PAS_chr2-1_0423_misf_G5  (endoplasmic reticulum)

5370. PAS_chr2-1_0423_cycle_accumulation
   PAS_chr2-1_0423_misf => PAS_chr2-1_0423_misf2  (endoplasmic reticulum)

5371. PAS chr2-1 0423 cycle accumulation sec acc kar2p complex
   110 ATP + 110 H2O + PAS_chr2-1_0423_misf2 => 110 ADP + 110 Phosphate + 110 H+ + PAS_chr2-1_0423_misfolding_acc  (endoplasmic reticulum)

5372. PAS chr2-1 0423 ERAD sec Dsk2p Rad23p Uba1p complex
   PAS_chr2-1_0423_misf_G6 => PAS_chr2-1_0423_misfolding  (cytoplasm)

5373. PAS_chr2-1_0423_degradation_misfolding_c
   PAS_chr2-1_0423_misfolding => PAS_chr2-1_0423_subunit  (cytoplasm)

5374. r_PAS_chr2-1_0423_subunit_degradation
   534 H2O + 534 ATP + PAS_chr2-1_0423_subunit => 534 H+ + 534 Phosphate + 16 L-Glutamine + 34 L-Glutamate + 534 ADP + 3 L-Methionine + 38 L-Serine + 23 L-Alanine + 25 L-Aspartate + 21 Glycine + 28 L-Asparagine + 9 L-Arginine + 8 L-Tryptophan + 27 L-Phenylalanine + 20 L-Lysine + 19 L-Tyrosine + 20 L-Threonine + 37 L-Leucine + 7 L-Histidine + 34 L-Valine + 15 L-Proline + 28 L-Isoleucine  (cytoplasm)

5375. PAS_chr2-1_0423_COPII_TransM_ERGL1B_sec_Sec12p_Sar1p_Sec23p_Sec24p_Bet1p_Bos1p_complex Pre budding complex forming for soluble proteins
   H2O + GTP + PAS_chr2-1_0423 => Phosphate + H+ + GDP + PAS_chr2-1_0423_COP_coated  (endoplasmic reticulum)

5376. PAS_chr2-1_0423_COPII_TransM_ERGL1B_sec_Sec12p_Sar1p_Shl23p_Lst1p_Bet1p_Bos1p_complex Pre budding complex forming for soluble proteins
   H2O + GTP + PAS_chr2-1_0423 => Phosphate + H+ + GDP + PAS_chr2-1_0423_COP_coated  (endoplasmic reticulum)

5377. PAS_chr2-1_0423 Mature
   PAS_chr2-1_0423 => PAS_chr2-1_0423_mature  (Golgi)

5378. PAS chr2-1 0454 ERAD misfold sec Kar2p complex
   10 ATP + 10 H2O + PAS_chr2-1_0454 => 10 ADP + 10 Phosphate + 10 H+ + PAS_chr2-1_0454_misf  (endoplasmic reticulum)

5379. PAS_chr2-1_0454_ERAD2B
   PAS_chr2-1_0454_misf => PAS_chr2-1_0454_misf_G1  (endoplasmic reticulum)

5380. PAS_chr2-1_0454_ER no real function3
   PAS_chr2-1_0454_misf_G1 => PAS_chr2-1_0454_misf_G2  (endoplasmic reticulum)

5381. PAS_chr2-1_0454_ER no real function4
   PAS_chr2-1_0454_misf_G2 => PAS_chr2-1_0454_misf_G3  (endoplasmic reticulum)

5382. PAS chr2-1 0454 GPImisfoldII
   PAS_chr2-1_0454_misf_G3 => PAS_chr2-1_0454_misf_G4  (endoplasmic reticulum)

5383. PAS_chr2-1_0454_Survaliancecplx formation of misfoled protein_Yos9p_Hrd3p_Hrd1p_Usa1p_Der1p
   PAS_chr2-1_0454_misf_G4 => PAS_chr2-1_0454_misf_G5  (endoplasmic reticulum)

5384. PAS_chr2-1_0454_cycle_accumulation
   PAS_chr2-1_0454_misf => PAS_chr2-1_0454_misf2  (endoplasmic reticulum)

5385. PAS chr2-1 0454 cycle accumulation sec acc kar2p complex
   100 ATP + 100 H2O + PAS_chr2-1_0454_misf2 => 100 ADP + 100 Phosphate + 100 H+ + PAS_chr2-1_0454_misfolding_acc  (endoplasmic reticulum)

5386. PAS chr2-1 0454 ERAD sec Dsk2p Rad23p Uba1p complex
   PAS_chr2-1_0454_misf_G6 => PAS_chr2-1_0454_misfolding  (cytoplasm)

5387. PAS_chr2-1_0454_degradation_misfolding_c
   PAS_chr2-1_0454_misfolding => PAS_chr2-1_0454_subunit  (cytoplasm)

5388. r_PAS_chr2-1_0454_subunit_degradation
   517 H2O + 517 ATP + PAS_chr2-1_0454_subunit => 517 H+ + 517 Phosphate + 20 L-Glutamine + 24 L-Glutamate + 517 ADP + 4 L-Methionine + 21 L-Serine + 22 L-Alanine + 41 L-Aspartate + 32 Glycine + 19 L-Asparagine + 17 L-Arginine + 16 L-Tryptophan + 19 L-Phenylalanine + 17 L-Lysine + 24 L-Tyrosine + 12 L-Threonine + 7 L-Cysteine + 36 L-Leucine + 10 L-Histidine + 22 L-Valine + 16 L-Proline + 20 L-Isoleucine  (cytoplasm)

5389. PAS_chr2-1_0454_s_COPII_normal_ERGL1A_sec_Sec12p_Sar1p_Sec23p_Sec24p_Erv29p_Bet1p_Bos1p_complex Pre budding complex forming for soluble proteins
   H2O + GTP + PAS_chr2-1_0454 => Phosphate + H+ + GDP + PAS_chr2-1_0454_COP_coated  (endoplasmic reticulum)

5390. PAS_chr2-1_0454_s_COPII_normal_ERGL1A_sec_Sec12p_Sar1p_Shl23p_Lst1p_Erv29p_Bet1p_Bos1p_complex Pre budding complex forming for soluble proteins
   H2O + GTP + PAS_chr2-1_0454 => Phosphate + H+ + GDP + PAS_chr2-1_0454_COP_coated  (endoplasmic reticulum)

5391. PAS_chr2-1_0454 Mature
   PAS_chr2-1_0454 => PAS_chr2-1_0454_mature  (Golgi)

5392. PAS_chr2-1_0456 folding into m
   PAS_chr2-1_0456_peptide => PAS_chr2-1_0456_folding  (mitochondrion)

5393. PAS_chr2-1_0456 Misfolding
   PAS_chr2-1_0456_folding => PAS_chr2-1_0456_misfolding  (mitochondrion)

5394. PAS_chr2-1_0456 Misfolding
   PAS_chr2-1_0456_misfolding => PAS_chr2-1_0456_subunit  (mitochondrion)

5395. PAS_chr2-1_0466_degradation_misfolding_c
   PAS_chr2-1_0466_misfolding => PAS_chr2-1_0466_subunit  (cytoplasm)

5396. r_PAS_chr2-1_0466_subunit_degradation
   889 H2O + 889 ATP + PAS_chr2-1_0466_subunit => 889 H+ + 889 Phosphate + 24 L-Glutamine + 44 L-Glutamate + 889 ADP + 11 L-Methionine + 54 L-Serine + 44 L-Alanine + 23 L-Aspartate + 39 Glycine + 38 L-Asparagine + 46 L-Arginine + 7 L-Tryptophan + 22 L-Phenylalanine + 29 L-Lysine + 23 L-Tyrosine + 53 L-Threonine + 10 L-Cysteine + 83 L-Leucine + 15 L-Histidine + 44 L-Valine + 37 L-Proline + 39 L-Isoleucine  (cytoplasm)

5397. PAS chr2-1 0466 M8 GLNG Golgi N linked glycosylation I sec Och1p complex
   GDP-D-mannose + PAS_chr2-1_0466_M8 => GDP + PAS_chr2-1_0466_M8_GNG_G1  (Golgi)

5398. PAS chr2-1 0466 M8 GLNG Golgi N linked glycosylation II sec MPOLI complex
   1.8 GDP-D-mannose + PAS_chr2-1_0466_M8_GNG_G1 => 1.8 GDP + PAS_chr2-1_0466_M8_GNG_G2  (Golgi)

5399. PAS chr2-1 0466 M8 GLNG Golgi N linked glycosylation III sec MPoLII complex
   6 GDP-D-mannose + PAS_chr2-1_0466_M8_GNG_G2 => 6 GDP + PAS_chr2-1_0466_M8_GNG_G3  (Golgi)

5400. PAS chr2-1 0466 M8 GLNG Golgi N linked glycosylation II sec Mnn2pA complex
   0.2 GDP-D-mannose + PAS_chr2-1_0466_M8_GNG_G3 => 0.2 GDP + PAS_chr2-1_0466_M8_GNG_G4  (Golgi)

5401. PAS_chr2-1_0466_M8_GNG_G4 Mature
   PAS_chr2-1_0466_M8_GNG_G4 => PAS_chr2-1_0466_M8_GNG_G4_mature  (Golgi)

5402. PAS chr2-1 0466 M8 GLNG Golgi N linked glycosylation II sec Mnn2pB complex
   0.2 GDP-D-mannose + PAS_chr2-1_0466_M8_GNG_G3 => 0.2 GDP + PAS_chr2-1_0466_M8_GNG_G4  (Golgi)

5403. PAS chr2-1 0466 M8 GLNG Golgi N linked glycosylation II sec Mnn2pC complex
   0.2 GDP-D-mannose + PAS_chr2-1_0466_M8_GNG_G3 => 0.2 GDP + PAS_chr2-1_0466_M8_GNG_G4  (Golgi)

5404. PAS_chr2-1_0489_degradation_misfolding_c
   PAS_chr2-1_0489_misfolding => PAS_chr2-1_0489_subunit  (cytoplasm)

5405. r_PAS_chr2-1_0489_subunit_degradation
   685 H2O + 685 ATP + PAS_chr2-1_0489_subunit => 685 H+ + 685 Phosphate + 17 L-Glutamine + 22 L-Glutamate + 685 ADP + 16 L-Methionine + 40 L-Serine + 37 L-Alanine + 15 L-Aspartate + 50 Glycine + 22 L-Asparagine + 16 L-Arginine + 5 L-Tryptophan + 38 L-Phenylalanine + 21 L-Lysine + 10 L-Tyrosine + 35 L-Threonine + 5 L-Cysteine + 49 L-Leucine + 10 L-Histidine + 45 L-Valine + 17 L-Proline + 58 L-Isoleucine  (cytoplasm)

5406. PAS chr2-1 0489 OG M1 M8 GLNG Golgi N linked glycosylation I sec Och1p complex
   GDP-D-mannose + PAS_chr2-1_0489_OG_M1_M8 => GDP + PAS_chr2-1_0489_OG_M1_M8_GNG_G1  (Golgi)

5407. PAS chr2-1 0489 OG M1 M8 GLNG Golgi N linked glycosylation II sec MPOLI complex
   1.8 GDP-D-mannose + PAS_chr2-1_0489_OG_M1_M8_GNG_G1 => 1.8 GDP + PAS_chr2-1_0489_OG_M1_M8_GNG_G2  (Golgi)

5408. PAS chr2-1 0489 OG M1 M8 GLNG Golgi N linked glycosylation III sec MPoLII complex
   6 GDP-D-mannose + PAS_chr2-1_0489_OG_M1_M8_GNG_G2 => 6 GDP + PAS_chr2-1_0489_OG_M1_M8_GNG_G3  (Golgi)

5409. PAS chr2-1 0489 OG M1 M8 GLNG Golgi N linked glycosylation II sec Mnn2pA complex
   0.2 GDP-D-mannose + PAS_chr2-1_0489_OG_M1_M8_GNG_G3 => 0.2 GDP + PAS_chr2-1_0489_OG_M1_M8_GNG_G4  (Golgi)

5410. PAS chr2-1 0489 OG M1 M8 GNG G4 GLOG Golgi O linked manosylation I sec KTR complex
   2 GDP-D-mannose + PAS_chr2-1_0489_OG_M1_M8_GNG_G4 => 2 GDP + PAS_chr2-1_0489_OG_M1_M8_GNG_G4_GOG_G1  (Golgi)

5411. PAS_chr2-1_0489_OG_M1_M8_GNG_G4_GOG_G1 Mature
   PAS_chr2-1_0489_OG_M1_M8_GNG_G4_GOG_G1 => PAS_chr2-1_0489_OG_M1_M8_GNG_G4_GOG_G1_mature  (Golgi)

5412. PAS chr2-1 0489 OG M1 M8 GLNG Golgi N linked glycosylation II sec Mnn2pB complex
   0.2 GDP-D-mannose + PAS_chr2-1_0489_OG_M1_M8_GNG_G3 => 0.2 GDP + PAS_chr2-1_0489_OG_M1_M8_GNG_G4  (Golgi)

5413. PAS chr2-1 0489 OG M1 M8 GLNG Golgi N linked glycosylation II sec Mnn2pC complex
   0.2 GDP-D-mannose + PAS_chr2-1_0489_OG_M1_M8_GNG_G3 => 0.2 GDP + PAS_chr2-1_0489_OG_M1_M8_GNG_G4  (Golgi)

5414. PAS_chr2-1_0498_degradation_misfolding_c
   PAS_chr2-1_0498_misfolding => PAS_chr2-1_0498_subunit  (cytoplasm)

5415. r_PAS_chr2-1_0498_subunit_degradation
   709 H2O + 709 ATP + PAS_chr2-1_0498_subunit => 709 H+ + 709 Phosphate + 12 L-Glutamine + 23 L-Glutamate + 709 ADP + 9 L-Methionine + 44 L-Serine + 30 L-Alanine + 22 L-Aspartate + 36 Glycine + 23 L-Asparagine + 17 L-Arginine + 7 L-Tryptophan + 36 L-Phenylalanine + 26 L-Lysine + 24 L-Tyrosine + 19 L-Threonine + 3 L-Cysteine + 77 L-Leucine + 6 L-Histidine + 52 L-Valine + 27 L-Proline + 54 L-Isoleucine  (cytoplasm)

5416. PAS chr2-1 0498 M8 GLNG Golgi N linked glycosylation I sec Och1p complex
   GDP-D-mannose + PAS_chr2-1_0498_M8 => GDP + PAS_chr2-1_0498_M8_GNG_G1  (Golgi)

5417. PAS chr2-1 0498 M8 GLNG Golgi N linked glycosylation II sec MPOLI complex
   1.8 GDP-D-mannose + PAS_chr2-1_0498_M8_GNG_G1 => 1.8 GDP + PAS_chr2-1_0498_M8_GNG_G2  (Golgi)

5418. PAS chr2-1 0498 M8 GLNG Golgi N linked glycosylation III sec MPoLII complex
   6 GDP-D-mannose + PAS_chr2-1_0498_M8_GNG_G2 => 6 GDP + PAS_chr2-1_0498_M8_GNG_G3  (Golgi)

5419. PAS chr2-1 0498 M8 GLNG Golgi N linked glycosylation II sec Mnn2pA complex
   0.2 GDP-D-mannose + PAS_chr2-1_0498_M8_GNG_G3 => 0.2 GDP + PAS_chr2-1_0498_M8_GNG_G4  (Golgi)

5420. PAS_chr2-1_0498_M8_GNG_G4 Mature
   PAS_chr2-1_0498_M8_GNG_G4 => PAS_chr2-1_0498_M8_GNG_G4_mature  (Golgi)

5421. PAS chr2-1 0498 M8 GLNG Golgi N linked glycosylation II sec Mnn2pB complex
   0.2 GDP-D-mannose + PAS_chr2-1_0498_M8_GNG_G3 => 0.2 GDP + PAS_chr2-1_0498_M8_GNG_G4  (Golgi)

5422. PAS chr2-1 0498 M8 GLNG Golgi N linked glycosylation II sec Mnn2pC complex
   0.2 GDP-D-mannose + PAS_chr2-1_0498_M8_GNG_G3 => 0.2 GDP + PAS_chr2-1_0498_M8_GNG_G4  (Golgi)

5423. PAS_chr2-1_0500 folding into n
   PAS_chr2-1_0500_peptide => PAS_chr2-1_0500_folding  (nucleus)

5424. PAS_chr2-1_0500 Misfolding
   PAS_chr2-1_0500_folding => PAS_chr2-1_0500_misfolding  (nucleus)

5425. PAS_chr2-1_0500 Misfolding
   PAS_chr2-1_0500_misfolding => PAS_chr2-1_0500_subunit  (nucleus)

5426. PAS_chr2-1_0506 folding into n
   PAS_chr2-1_0506_peptide => PAS_chr2-1_0506_folding  (nucleus)

5427. PAS_chr2-1_0506 Misfolding
   PAS_chr2-1_0506_folding => PAS_chr2-1_0506_misfolding  (nucleus)

5428. PAS_chr2-1_0506 Misfolding
   PAS_chr2-1_0506_misfolding => PAS_chr2-1_0506_subunit  (nucleus)

5429. PAS_chr2-1_0512 folding into n
   PAS_chr2-1_0512_peptide => PAS_chr2-1_0512_folding  (nucleus)

5430. PAS_chr2-1_0512 Misfolding
   PAS_chr2-1_0512_folding => PAS_chr2-1_0512_misfolding  (nucleus)

5431. PAS_chr2-1_0512 Misfolding
   PAS_chr2-1_0512_misfolding => PAS_chr2-1_0512_subunit  (nucleus)

5432. PAS_chr2-1_0520 folding into n
   PAS_chr2-1_0520_peptide => PAS_chr2-1_0520_folding  (nucleus)

5433. PAS_chr2-1_0520 Misfolding
   PAS_chr2-1_0520_folding => PAS_chr2-1_0520_misfolding  (nucleus)

5434. PAS_chr2-1_0520 Misfolding
   PAS_chr2-1_0520_misfolding => PAS_chr2-1_0520_subunit  (nucleus)

5435. PAS_chr2-1_0530 folding into m
   PAS_chr2-1_0530_peptide => PAS_chr2-1_0530_folding  (mitochondrion)

5436. PAS_chr2-1_0530 Misfolding
   PAS_chr2-1_0530_folding => PAS_chr2-1_0530_misfolding  (mitochondrion)

5437. PAS_chr2-1_0530 Misfolding
   PAS_chr2-1_0530_misfolding => PAS_chr2-1_0530_subunit  (mitochondrion)

5438. PAS_chr2-1_0545 folding into p
   PAS_chr2-1_0545_peptide => PAS_chr2-1_0545_folding  (peroxisome)

5439. PAS_chr2-1_0545 Misfolding
   PAS_chr2-1_0545_folding => PAS_chr2-1_0545_misfolding  (peroxisome)

5440. PAS_chr2-1_0545 Misfolding
   PAS_chr2-1_0545_misfolding => PAS_chr2-1_0545_subunit  (peroxisome)

5441. PAS_chr2-1_0549_degradation_misfolding_c
   PAS_chr2-1_0549_misfolding => PAS_chr2-1_0549_subunit  (cytoplasm)

5442. r_PAS_chr2-1_0549_subunit_degradation
   683 H2O + 683 ATP + PAS_chr2-1_0549_subunit => 683 H+ + 683 Phosphate + 13 L-Glutamine + 11 L-Glutamate + 683 ADP + 13 L-Methionine + 39 L-Serine + 35 L-Alanine + 19 L-Aspartate + 22 Glycine + 22 L-Asparagine + 13 L-Arginine + 22 L-Tryptophan + 50 L-Phenylalanine + 22 L-Lysine + 24 L-Tyrosine + 25 L-Threonine + 8 L-Cysteine + 75 L-Leucine + 9 L-Histidine + 32 L-Valine + 28 L-Proline + 45 L-Isoleucine  (cytoplasm)

5443. PAS chr2-1 0549 M8 GLNG Golgi N linked glycosylation I sec Och1p complex
   GDP-D-mannose + PAS_chr2-1_0549_M8 => GDP + PAS_chr2-1_0549_M8_GNG_G1  (Golgi)

5444. PAS chr2-1 0549 M8 GLNG Golgi N linked glycosylation II sec MPOLI complex
   1.8 GDP-D-mannose + PAS_chr2-1_0549_M8_GNG_G1 => 1.8 GDP + PAS_chr2-1_0549_M8_GNG_G2  (Golgi)

5445. PAS chr2-1 0549 M8 GLNG Golgi N linked glycosylation III sec MPoLII complex
   6 GDP-D-mannose + PAS_chr2-1_0549_M8_GNG_G2 => 6 GDP + PAS_chr2-1_0549_M8_GNG_G3  (Golgi)

5446. PAS chr2-1 0549 M8 GLNG Golgi N linked glycosylation II sec Mnn2pA complex
   0.2 GDP-D-mannose + PAS_chr2-1_0549_M8_GNG_G3 => 0.2 GDP + PAS_chr2-1_0549_M8_GNG_G4  (Golgi)

5447. PAS_chr2-1_0549_M8_GNG_G4 Mature
   PAS_chr2-1_0549_M8_GNG_G4 => PAS_chr2-1_0549_M8_GNG_G4_mature  (Golgi)

5448. PAS chr2-1 0549 M8 GLNG Golgi N linked glycosylation II sec Mnn2pB complex
   0.2 GDP-D-mannose + PAS_chr2-1_0549_M8_GNG_G3 => 0.2 GDP + PAS_chr2-1_0549_M8_GNG_G4  (Golgi)

5449. PAS chr2-1 0549 M8 GLNG Golgi N linked glycosylation II sec Mnn2pC complex
   0.2 GDP-D-mannose + PAS_chr2-1_0549_M8_GNG_G3 => 0.2 GDP + PAS_chr2-1_0549_M8_GNG_G4  (Golgi)

5450. PAS_chr2-1_0554 folding into n
   PAS_chr2-1_0554_peptide => PAS_chr2-1_0554_folding  (nucleus)

5451. PAS_chr2-1_0554 Misfolding
   PAS_chr2-1_0554_folding => PAS_chr2-1_0554_misfolding  (nucleus)

5452. PAS_chr2-1_0554 Misfolding
   PAS_chr2-1_0554_misfolding => PAS_chr2-1_0554_subunit  (nucleus)

5453. PAS_chr2-1_0580_degradation_misfolding_c
   PAS_chr2-1_0580_misfolding => PAS_chr2-1_0580_subunit  (cytoplasm)

5454. r_PAS_chr2-1_0580_subunit_degradation
   530 H2O + 530 ATP + PAS_chr2-1_0580_subunit => 530 H+ + 530 Phosphate + 13 L-Glutamine + 28 L-Glutamate + 530 ADP + 10 L-Methionine + 20 L-Serine + 27 L-Alanine + 33 L-Aspartate + 29 Glycine + 12 L-Asparagine + 18 L-Arginine + 5 L-Tryptophan + 19 L-Phenylalanine + 33 L-Lysine + 15 L-Tyrosine + 33 L-Threonine + L-Cysteine + 36 L-Leucine + 5 L-Histidine + 23 L-Valine + 14 L-Proline + 35 L-Isoleucine  (cytoplasm)

5455. PAS chr2-1 0580 M8 GLNG Golgi N linked glycosylation I sec Och1p complex
   2 GDP-D-mannose + PAS_chr2-1_0580_M8 => 2 GDP + PAS_chr2-1_0580_M8_GNG_G1  (Golgi)

5456. PAS chr2-1 0580 M8 GLNG Golgi N linked glycosylation II sec MPOLI complex
   3.6 GDP-D-mannose + PAS_chr2-1_0580_M8_GNG_G1 => 3.6 GDP + PAS_chr2-1_0580_M8_GNG_G2  (Golgi)

5457. PAS chr2-1 0580 M8 GLNG Golgi N linked glycosylation III sec MPoLII complex
   12 GDP-D-mannose + PAS_chr2-1_0580_M8_GNG_G2 => 12 GDP + PAS_chr2-1_0580_M8_GNG_G3  (Golgi)

5458. PAS chr2-1 0580 M8 GLNG Golgi N linked glycosylation II sec Mnn2pA complex
   0.4 GDP-D-mannose + PAS_chr2-1_0580_M8_GNG_G3 => 0.4 GDP + PAS_chr2-1_0580_M8_GNG_G4  (Golgi)

5459. PAS_chr2-1_0580_M8_GNG_G4 Mature
   PAS_chr2-1_0580_M8_GNG_G4 => PAS_chr2-1_0580_M8_GNG_G4_mature  (Golgi)

5460. PAS chr2-1 0580 M8 GLNG Golgi N linked glycosylation II sec Mnn2pB complex
   0.4 GDP-D-mannose + PAS_chr2-1_0580_M8_GNG_G3 => 0.4 GDP + PAS_chr2-1_0580_M8_GNG_G4  (Golgi)

5461. PAS chr2-1 0580 M8 GLNG Golgi N linked glycosylation II sec Mnn2pC complex
   0.4 GDP-D-mannose + PAS_chr2-1_0580_M8_GNG_G3 => 0.4 GDP + PAS_chr2-1_0580_M8_GNG_G4  (Golgi)

5462. PAS_chr2-1_0580_M8_GNG_G4_mature_GLER3_final demand
   PAS_chr2-1_0580_mature => PAS_chr2-1_0580_folding  (endoplasmic reticulum)

5463. PAS_chr2-1_0649 folding into vm
   PAS_chr2-1_0649_peptide => PAS_chr2-1_0649_folding  (vacuolar membrane)

5464. PAS_chr2-1_0649 Misfolding
   PAS_chr2-1_0649_folding => PAS_chr2-1_0649_misfolding  (vacuolar membrane)

5465. PAS_chr2-1_0649 Misfolding
   PAS_chr2-1_0649_misfolding => PAS_chr2-1_0649_subunit  (vacuolar membrane)

5466. PAS_chr2-1_0659_degradation_misfolding_c
   PAS_chr2-1_0659_misfolding => PAS_chr2-1_0659_subunit  (cytoplasm)

5467. r_PAS_chr2-1_0659_subunit_degradation
   747 H2O + 747 ATP + PAS_chr2-1_0659_subunit => 747 H+ + 747 Phosphate + 6 L-Glutamine + 27 L-Glutamate + 747 ADP + 11 L-Methionine + 44 L-Serine + 49 L-Alanine + 13 L-Aspartate + 48 Glycine + 21 L-Asparagine + 22 L-Arginine + 13 L-Tryptophan + 42 L-Phenylalanine + 23 L-Lysine + 30 L-Tyrosine + 35 L-Threonine + 9 L-Cysteine + 54 L-Leucine + 8 L-Histidine + 38 L-Valine + 22 L-Proline + 61 L-Isoleucine  (cytoplasm)

5468. PAS chr2-1 0659 M8 GLNG Golgi N linked glycosylation I sec Och1p complex
   GDP-D-mannose + PAS_chr2-1_0659_M8 => GDP + PAS_chr2-1_0659_M8_GNG_G1  (Golgi)

5469. PAS chr2-1 0659 M8 GLNG Golgi N linked glycosylation II sec MPOLI complex
   1.8 GDP-D-mannose + PAS_chr2-1_0659_M8_GNG_G1 => 1.8 GDP + PAS_chr2-1_0659_M8_GNG_G2  (Golgi)

5470. PAS chr2-1 0659 M8 GLNG Golgi N linked glycosylation III sec MPoLII complex
   6 GDP-D-mannose + PAS_chr2-1_0659_M8_GNG_G2 => 6 GDP + PAS_chr2-1_0659_M8_GNG_G3  (Golgi)

5471. PAS chr2-1 0659 M8 GLNG Golgi N linked glycosylation II sec Mnn2pA complex
   0.2 GDP-D-mannose + PAS_chr2-1_0659_M8_GNG_G3 => 0.2 GDP + PAS_chr2-1_0659_M8_GNG_G4  (Golgi)

5472. PAS_chr2-1_0659_M8_GNG_G4 Mature
   PAS_chr2-1_0659_M8_GNG_G4 => PAS_chr2-1_0659_M8_GNG_G4_mature  (Golgi)

5473. PAS chr2-1 0659 M8 GLNG Golgi N linked glycosylation II sec Mnn2pB complex
   0.2 GDP-D-mannose + PAS_chr2-1_0659_M8_GNG_G3 => 0.2 GDP + PAS_chr2-1_0659_M8_GNG_G4  (Golgi)

5474. PAS chr2-1 0659 M8 GLNG Golgi N linked glycosylation II sec Mnn2pC complex
   0.2 GDP-D-mannose + PAS_chr2-1_0659_M8_GNG_G3 => 0.2 GDP + PAS_chr2-1_0659_M8_GNG_G4  (Golgi)

5475. PAS chr2-1 0661 ERAD misfold sec Kar2p complex
   47 ATP + 47 H2O + PAS_chr2-1_0661 => 47 ADP + 47 Phosphate + 47 H+ + PAS_chr2-1_0661_misf  (endoplasmic reticulum)

5476. PAS_chr2-1_0661_ERAD2B
   PAS_chr2-1_0661_misf => PAS_chr2-1_0661_misf_G1  (endoplasmic reticulum)

5477. PAS_chr2-1_0661_ER no real function3
   PAS_chr2-1_0661_misf_G1 => PAS_chr2-1_0661_misf_G2  (endoplasmic reticulum)

5478. PAS_chr2-1_0661_ER no real function4
   PAS_chr2-1_0661_misf_G2 => PAS_chr2-1_0661_misf_G3  (endoplasmic reticulum)

5479. PAS chr2-1 0661 GPImisfoldII
   PAS_chr2-1_0661_misf_G3 => PAS_chr2-1_0661_misf_G4  (endoplasmic reticulum)

5480. PAS chr2-1 0661 sec Ubc6p Ubc7p Hrd1p Hrd3p Der1p complex
   PAS_chr2-1_0661_misf_G4 => PAS_chr2-1_0661_misf_G5  (endoplasmic reticulum)

5481. PAS_chr2-1_0661_ERADM2_sec_Ubc6p_Ubc7p_Doa10p_complex
   PAS_chr2-1_0661_misf_G4 => PAS_chr2-1_0661_misf_G5  (endoplasmic reticulum)

5482. PAS_chr2-1_0661_cycle_accumulation
   PAS_chr2-1_0661_misf => PAS_chr2-1_0661_misf2  (endoplasmic reticulum)

5483. PAS chr2-1 0661 cycle accumulation sec acc kar2p complex
   470 ATP + 470 H2O + PAS_chr2-1_0661_misf2 => 470 ADP + 470 Phosphate + 470 H+ + PAS_chr2-1_0661_misfolding_acc  (endoplasmic reticulum)

5484. PAS chr2-1 0661 ERAD sec Dsk2p Rad23p Uba1p complex
   PAS_chr2-1_0661_misf_G6 => PAS_chr2-1_0661_misfolding  (cytoplasm)

5485. PAS_chr2-1_0661_degradation_misfolding_c
   PAS_chr2-1_0661_misfolding => PAS_chr2-1_0661_subunit  (cytoplasm)

5486. r_PAS_chr2-1_0661_subunit_degradation
   2441 H2O + 2441 ATP + PAS_chr2-1_0661_subunit => 2441 H+ + 2441 Phosphate + 78 L-Glutamine + 98 L-Glutamate + 2441 ADP + 52 L-Methionine + 120 L-Serine + 142 L-Alanine + 87 L-Aspartate + 119 Glycine + 86 L-Asparagine + 114 L-Arginine + 40 L-Tryptophan + 116 L-Phenylalanine + 72 L-Lysine + 100 L-Tyrosine + 94 L-Threonine + 29 L-Cysteine + 179 L-Leucine + 41 L-Histidine + 107 L-Valine + 84 L-Proline + 121 L-Isoleucine  (cytoplasm)

5487. PAS_chr2-1_0661_COPII_TransM_ERGL1B_sec_Sec12p_Sar1p_Sec23p_Sec24p_Bet1p_Bos1p_complex Pre budding complex forming for soluble proteins
   H2O + GTP + PAS_chr2-1_0661 => Phosphate + H+ + GDP + PAS_chr2-1_0661_COP_coated  (endoplasmic reticulum)

5488. PAS_chr2-1_0661_COPII_TransM_ERGL1B_sec_Sec12p_Sar1p_Shl23p_Lst1p_Bet1p_Bos1p_complex Pre budding complex forming for soluble proteins
   H2O + GTP + PAS_chr2-1_0661 => Phosphate + H+ + GDP + PAS_chr2-1_0661_COP_coated  (endoplasmic reticulum)

5489. PAS_chr2-1_0661 Mature
   PAS_chr2-1_0661 => PAS_chr2-1_0661_mature  (Golgi)

5490. PAS_chr2-1_0668 folding into vm
   PAS_chr2-1_0668_peptide => PAS_chr2-1_0668_folding  (vacuolar membrane)

5491. PAS_chr2-1_0668 Misfolding
   PAS_chr2-1_0668_folding => PAS_chr2-1_0668_misfolding  (vacuolar membrane)

5492. PAS_chr2-1_0668 Misfolding
   PAS_chr2-1_0668_misfolding => PAS_chr2-1_0668_subunit  (vacuolar membrane)

5493. PAS_chr2-1_0673 folding into m
   PAS_chr2-1_0673_peptide => PAS_chr2-1_0673_folding  (mitochondrion)

5494. PAS_chr2-1_0673 Misfolding
   PAS_chr2-1_0673_folding => PAS_chr2-1_0673_misfolding  (mitochondrion)

5495. PAS_chr2-1_0673 Misfolding
   PAS_chr2-1_0673_misfolding => PAS_chr2-1_0673_subunit  (mitochondrion)

5496. PAS_chr2-1_0687_degradation_misfolding_c
   PAS_chr2-1_0687_misfolding => PAS_chr2-1_0687_subunit  (cytoplasm)

5497. r_PAS_chr2-1_0687_subunit_degradation
   178 H2O + 178 ATP + PAS_chr2-1_0687_subunit => 178 H+ + 178 Phosphate + 2 L-Glutamine + 3 L-Glutamate + 178 ADP + 6 L-Methionine + 10 L-Serine + 13 L-Alanine + 3 L-Aspartate + 22 Glycine + 3 L-Asparagine + 2 L-Arginine + 7 L-Phenylalanine + 4 L-Lysine + 4 L-Tyrosine + 3 L-Threonine + 3 L-Cysteine + 18 L-Leucine + 2 L-Histidine + 13 L-Valine + 4 L-Proline + 16 L-Isoleucine  (cytoplasm)

5498. PAS chr2-1 0687 M8 GLNG Golgi N linked glycosylation I sec Och1p complex
   GDP-D-mannose + PAS_chr2-1_0687_M8 => GDP + PAS_chr2-1_0687_M8_GNG_G1  (Golgi)

5499. PAS chr2-1 0687 M8 GLNG Golgi N linked glycosylation II sec MPOLI complex
   1.8 GDP-D-mannose + PAS_chr2-1_0687_M8_GNG_G1 => 1.8 GDP + PAS_chr2-1_0687_M8_GNG_G2  (Golgi)

5500. PAS chr2-1 0687 M8 GLNG Golgi N linked glycosylation III sec MPoLII complex
   6 GDP-D-mannose + PAS_chr2-1_0687_M8_GNG_G2 => 6 GDP + PAS_chr2-1_0687_M8_GNG_G3  (Golgi)

5501. PAS chr2-1 0687 M8 GLNG Golgi N linked glycosylation II sec Mnn2pA complex
   0.2 GDP-D-mannose + PAS_chr2-1_0687_M8_GNG_G3 => 0.2 GDP + PAS_chr2-1_0687_M8_GNG_G4  (Golgi)

5502. PAS_chr2-1_0687_M8_GNG_G4 Mature
   PAS_chr2-1_0687_M8_GNG_G4 => PAS_chr2-1_0687_M8_GNG_G4_mature  (Golgi)

5503. PAS chr2-1 0687 M8 GLNG Golgi N linked glycosylation II sec Mnn2pB complex
   0.2 GDP-D-mannose + PAS_chr2-1_0687_M8_GNG_G3 => 0.2 GDP + PAS_chr2-1_0687_M8_GNG_G4  (Golgi)

5504. PAS chr2-1 0687 M8 GLNG Golgi N linked glycosylation II sec Mnn2pC complex
   0.2 GDP-D-mannose + PAS_chr2-1_0687_M8_GNG_G3 => 0.2 GDP + PAS_chr2-1_0687_M8_GNG_G4  (Golgi)

5505. PAS_chr2-1_0692_degradation_misfolding_c
   PAS_chr2-1_0692_misfolding => PAS_chr2-1_0692_subunit  (cytoplasm)

5506. r_PAS_chr2-1_0692_subunit_degradation
   392 H2O + 392 ATP + PAS_chr2-1_0692_subunit => 392 H+ + 392 Phosphate + 16 L-Glutamine + 5 L-Glutamate + 392 ADP + 9 L-Methionine + 37 L-Serine + 18 L-Alanine + 7 L-Aspartate + 18 Glycine + 9 L-Asparagine + 7 L-Arginine + 2 L-Tryptophan + 19 L-Phenylalanine + 18 L-Lysine + 12 L-Tyrosine + 12 L-Threonine + 5 L-Cysteine + 45 L-Leucine + 2 L-Histidine + 23 L-Valine + 12 L-Proline + 27 L-Isoleucine  (cytoplasm)

5507. PAS chr2-1 0692 M8 GLNG Golgi N linked glycosylation I sec Och1p complex
   GDP-D-mannose + PAS_chr2-1_0692_M8 => GDP + PAS_chr2-1_0692_M8_GNG_G1  (Golgi)

5508. PAS chr2-1 0692 M8 GLNG Golgi N linked glycosylation II sec MPOLI complex
   1.8 GDP-D-mannose + PAS_chr2-1_0692_M8_GNG_G1 => 1.8 GDP + PAS_chr2-1_0692_M8_GNG_G2  (Golgi)

5509. PAS chr2-1 0692 M8 GLNG Golgi N linked glycosylation III sec MPoLII complex
   6 GDP-D-mannose + PAS_chr2-1_0692_M8_GNG_G2 => 6 GDP + PAS_chr2-1_0692_M8_GNG_G3  (Golgi)

5510. PAS chr2-1 0692 M8 GLNG Golgi N linked glycosylation II sec Mnn2pA complex
   0.2 GDP-D-mannose + PAS_chr2-1_0692_M8_GNG_G3 => 0.2 GDP + PAS_chr2-1_0692_M8_GNG_G4  (Golgi)

5511. PAS_chr2-1_0692_M8_GNG_G4 Mature
   PAS_chr2-1_0692_M8_GNG_G4 => PAS_chr2-1_0692_M8_GNG_G4_mature  (Golgi)

5512. PAS chr2-1 0692 M8 GLNG Golgi N linked glycosylation II sec Mnn2pB complex
   0.2 GDP-D-mannose + PAS_chr2-1_0692_M8_GNG_G3 => 0.2 GDP + PAS_chr2-1_0692_M8_GNG_G4  (Golgi)

5513. PAS chr2-1 0692 M8 GLNG Golgi N linked glycosylation II sec Mnn2pC complex
   0.2 GDP-D-mannose + PAS_chr2-1_0692_M8_GNG_G3 => 0.2 GDP + PAS_chr2-1_0692_M8_GNG_G4  (Golgi)

5514. PAS_chr2-1_0694 folding into n
   PAS_chr2-1_0694_peptide => PAS_chr2-1_0694_folding  (nucleus)

5515. PAS_chr2-1_0694 Misfolding
   PAS_chr2-1_0694_folding => PAS_chr2-1_0694_misfolding  (nucleus)

5516. PAS_chr2-1_0694 Misfolding
   PAS_chr2-1_0694_misfolding => PAS_chr2-1_0694_subunit  (nucleus)